# De Novo Triacylglycerol Biosynthesis TG(10:0/15:0/i-17:0) (SMP0104922, PW105963)

Organism: Rattus norvegicus
Category: Metabolic

## Description
A triglyceride (TG, triacylglycerol, TAG, or triacylglyceride) is an ester derived from glycerol and three fatty acids. Triglycerides are the main constituents of body fat in humans and other animals, as well as vegetable fat. They are also present in the blood to enable the bidirectional transference of adipose fat and blood glucose from the liver, and are a major component of human skin oils (Wikipedia). De novo biosynthesis of triglycerides is also known as the phosphatidic acid pathway, and it is mainly associated with the liver and adipose tissue. All membrane-localized enzymes are coloured dark green in the image. First, dihydroxyacetone phosphate (or glycerone phosphate) from glycolysis is used by the cytosolic enzyme glycerol-3-phosphate dehydrogenase [NAD(+)] to synthesize sn-glycerol 3-phosphate. Second, the mitochondrial outer membrane enzyme glycerol-3-phosphate acyltransferase esterifies an acyl-group to the sn-1 position of sn-glycerol 3-phosphate to form 1-acyl-sn-glycerol 3-phosphate (lysophosphatidic acid or LPA). The next three steps are localized to the endoplasmic reticulum membrane. The enzyme 1-acyl-sn-glycerol-3-phosphate acyltransferase converts LPA into phosphatidic acid (1,2-diacyl-sn-glycerol 3-phosphate) by esterifying an acyl-group to the sn-2 position of the glycerol backbone. Next, magnesium-dependent phosphatidate phosphatase catalyzes the conversion of phosphatidic acid into diacylglycerol. Last, the enzyme diacylglycerol O-acyltransferase synthesizes triacylglycerol from diacylglycerol and a fatty acyl-CoA.

## Reactions and transport
1. NADH + Dihydroxyacetone phosphate + Hydrogen Ion => NAD + Glycerol 3-phosphate; catalyst: Glycerol-3-phosphate dehydrogenase [NAD(+)], cytoplasmic (Gpd1l)
2. Decanoyl-CoA + Glycerol 3-phosphate => Coenzyme A + LPA(10:0/0:0); catalyst: Glycerol-3-phosphate acyltransferase 2, mitochondrial (Gpat2)
3. Transport: LPA(10:0/0:0) [Mitochondrial Outer Membrane] => LPA(10:0/0:0) [Endoplasmic Reticulum Membrane]
4. LPA(10:0/0:0) + Pentadecanoyl-CoA => Coenzyme A + PA(10:0/15:0); catalyst: 1-acylglycerol-3-phosphate O-acyltransferase 1
5. PA(10:0/15:0) + Water => DG(10:0/15:0/0:0) + Phosphate; catalyst: Lipin 2
6. DG(10:0/15:0/0:0) + Isoheptadecanoyl-CoA => Coenzyme A + TG(10:0/15:0/i-17:0); catalyst: Diacylglycerol O-acyltransferase (Dgat1)

## Linked pathways
Glycolysis via Dihydroxyacetone phosphate

## Proteins
Glycerol-3-phosphate dehydrogenase [NAD(+)] (Gpd1l, D3ZAP9); Glycerol-3-phosphate acyltransferase 2, mitochondrial (Gpat2, D3ZI76); 1-acylglycerol-3-phosphate O-acyltransferase 1; Lipin 2; Diacylglycerol O-acyltransferase 1 (Dgat1, Q9ERM3)

## Metabolites
Coenzyme A; DG(10:0/15:0/0:0); Decanoyl-CoA; Dihydroxyacetone phosphate; Glycerol 3-phosphate; Hydrogen Ion; Isoheptadecanoyl-CoA; LPA(10:0/0:0); NAD; NADH; PA(10:0/15:0); Pentadecanoyl-CoA; Phosphate; TG(10:0/15:0/i-17:0); Water